1287066.3 (emmamglass/PATHGENN): Limonene and pinene degradation
Organism: Enterococcus faecalis DENG1
7 reactions and 7 genes.
The model file names no subsystems; reactions are grouped by the subsystem or pathway that their identifiers have in BiGG, VMH, KEGG or MetaCyc, so a group may be only a fragment of its pathway.
The model names genes by KEGG entries, such as lmoi:VV02_16325. These are probably homologs, not this organism's own genes.

1. 4-isopropenyl-7-methyloxepan-2-one lactonohydrolase, EC 3.1.1.83
   (4S,7R)-4-Isopropenyl-7-methyl-2-oxo-oxepanone + H2O -> (3S)-6-Hydroxy-3-isopropenyl-heptanoate + H+  (cytosol)
   Genes: lmoi:VV02_16325 or msq:BKP64_01670 or amyc:CU254_15790 or lmoi:VV02_08280

2. limonene,NADPH:oxygen oxidoreductase, EC 1.14.13.107
   (+)-Limonene + NADPH + O2 + H+ -> Limonene oxide + H2O + NADP  (cytosol)
   Genes: rli:RLO149_c005640

3. (S)-limonene,NADH:oxygen oxidoreductase, EC 1.14.13.107
   Limonene + NADH + O2 + H+ -> (4S)-Limonene-1,2-epoxide + H2O + NAD  (cytosol)
   Genes: rli:RLO149_c005640

4. Limonene 1,2-Monooxygenase, EC 1.14.13.107
   NADH + O2 + H+ + (+)-Limonene -> H2O + NAD + Limonene oxide  (cytosol)
   Genes: rli:RLO149_c005640

5. (S)-limonene,NADPH:oxygen oxidoreductase, EC 1.14.13.107
   NADPH + O2 + H+ + Limonene -> H2O + NADP + (4S)-Limonene-1,2-epoxide  (cytosol)
   Genes: rli:RLO149_c005640

6. Perillyl-alcohol:NAD+ oxidoreductase, EC 1.1.1.144
   Perillyl alcohol + NAD <-> Perillaldehyde + NADH + H+  (cytosol)
   Genes: ag:AAC25032

7. Aldehyde:NAD+ oxidoreductase, EC 1.2.1.3
   H2O + NAD + Perillaldehyde <-> Perillic acid + NADH + 2 H+  (cytosol)
   Genes: efl:EF62_0622

Genes: lmoi:VV02_16325, msq:BKP64_01670, amyc:CU254_15790, lmoi:VV02_08280, rli:RLO149_c005640, ag:AAC25032, efl:EF62_0622